One subsystem of 1693.0 (lanl/friendlyNets), a genome-scale metabolic model of Bifidobacterium minimum: 7 reactions and 4 genes.
The model file names no subsystems; reactions are grouped by the subsystem or pathway that their identifiers have in BiGG, VMH, KEGG or MetaCyc, so a group may be only a fragment of its pathway.

1. UDP-N-acetylmuramate:NADP+ oxidoreductase, EC 1.1.1.158, 1.3.1.98
   NADP + UDP-MurNAc ⇌ UDP-N-acetylglucosamine enolpyruvate + NADPH + H+  (cytosol)
   Genes: KFI72205.1

2. Acetyl-CoA:D-glucosamine-1-phosphate N-acetyltransferase, EC 2.3.1.157
   D-Glucosamine1-phosphate + Acetyl-CoA → N-Acetyl-D-glucosamine1-phosphate + CoA + H+  (cytosol)
   Genes: KFI72551.1 and KFI72551.1

3. UTP:N-acetyl-alpha-D-glucosamine-1-phosphate uridylyltransferase, EC 2.7.7.23
   UTP + N-Acetyl-D-glucosamine1-phosphate → PPi + UDP-N-acetylglucosamine  (cytosol)
   Genes: KFI72551.1 and KFI72551.1

4. Phosphoenolpyruvate:UDP-N-acetyl-D-glucosamine 1-carboxyvinyl-transferase, EC 2.5.1.7
   UDP-N-acetylglucosamine + Phosphoenolpyruvate → Phosphate + UDP-N-acetylglucosamine enolpyruvate  (cytosol)
   Genes: KFI73595.1

5. UDP-N-acetyl-D-glucosamine 4-epimerase, EC 5.1.3.2, 5.1.3.7
   UDP-N-acetylglucosamine → UDP-N-acetyl-D-galactosamine  (cytosol)

6. UDP-N-acetyl-D-glucosamine 2-epimerase, EC 5.1.3.14
   UDP-N-acetylglucosamine → UDP-N-acetyl-D-mannosamine  (cytosol)

7. D-Glucosamine 1-phosphate 1,6-phosphomutase, EC 5.4.2.10
   D-Glucosamine1-phosphate ⇌ D-Glucosamine phosphate  (cytosol)
   Genes: KFI71320.1

Genes: KFI72205.1, KFI73595.1, KFI72551.1, KFI71320.1

Subsystem: Amino sugar and nucleotide sugar metabolism